One subsystem of SRR9275310.asm1 (Gibbons-Lab/2021_microbiome_course_data), a genome-scale metabolic model of an organism or community that the file does not name: 9 reactions and 8 genes.
The model file names no subsystems; reactions are grouped by the subsystem or pathway that their identifiers have in BiGG, VMH, KEGG or MetaCyc, so a group may be only a fragment of its pathway.

reaction | equation | compartment | EC | gene rule | PMID
Acetolactate synthase | H+ + Pyruvate + Thiamine diphosphate → CO2 + Hydroxy ethyl Thiamin diphosphate | cytosol | 2.2.1.6 | k141_1949_13 | -
FADH2 dehydrogenase (menaquinone 7 as acceptor) | Flavin adenine dinucleotide reduced + Menaquinone 7 → Flavin adenine dinucleotide oxidized + Menaquinol 7 | cytosol | - | k141_1103_8 | -
Glyceraldehyde-3-phosphate dehydrogenase (NADP) | 3-Phospho-D-glyceroyl phosphate + Nicotinamide adenine dinucleotide phosphate - reduced + H+ → Glyceraldehyde 3-phosphate + Nicotinamide adenine dinucleotide phosphate + Phosphate | cytosol | - | k141_1029_1 | -
Isocitrate:NADP+ oxidoreductase (decarboxylating) | Isocitrate + Nicotinamide adenine dinucleotide phosphate ⇌ H+ + Nicotinamide adenine dinucleotide phosphate - reduced + Oxalosuccinate | cytosol | - | k141_373_45 | -
Oxalosuccinate carboxy-lyase (2-oxoglutarate-forming) | H+ + Oxalosuccinate → 2-Oxoglutarate + CO2 | cytosol | - | k141_373_45 | -
Phosphofructokinase (s7p) | ATP + Sedoheptulose 7-phosphate → ADP + Sedoheptulose 1,7-bisphosphate + H+ | cytosol | - | k141_373_53 | -
Pyruvate:menaquinone oxidoreductase | H2O + Menaquinone 7 + Pyruvate → Acetate + CO2 + Menaquinol 7 | cytosol | - | k141_1938_32 | -
Acetyl-CoA synthetase | Acetate + ATP + Coenzyme A → Acetyl-CoA + AMP + Diphosphate | cytosol | - | k141_1270_13 | -
Succinate dehydrogenase dehydrogenase (menaquinone 8 as acceptor) | Flavin adenine dinucleotide oxidized + 2 H+ + Menaquinone 7 + Succinate → Flavin adenine dinucleotide reduced + Fumarate + Menaquinol 7 | cytosol | - | k141_1764_84 | -

Genes: k141_1949_13, k141_1270_13, k141_1103_8, k141_1029_1, k141_373_45, k141_373_53, k141_1938_32, k141_1764_84

Subsystem: Energy Production and Conversion